# Ascorbate and aldarate metabolism - Lactiplantibacillus plantarum WCFS1
KEGG pathway lpl00053
Organism: Lactiplantibacillus plantarum WCFS1 (Prokaryotes > Bacteria > Bacilli > Lactiplantibacillus)
The steps and any description are KEGG's general ones. This genome's genes are matched to them by orthology.
Class: Metabolism > Carbohydrate metabolism

## Reactions
Ascorbate => L-Ascorbate 6-phosphate. Protein N(pi)-phospho-L-histidine + Ascorbate <=> Protein histidine + L-Ascorbate 6-phosphate (R07671, EC 2.7.1.194). Catalysed by ascorbate PTS system EIIA or EIIAB component: pts34A (lp_3542); ascorbate PTS system EIIB component: pts25B (lp_3137), pts34B (lp_3541); ascorbate PTS system EIIC component: lp_3540.
L-Ribulose 5-phosphate <=> D-Xylulose 5-phosphate (R05850, EC 5.1.3.4). Catalysed by L-ribulose-5-phosphate 4-epimerase: araD (lp_3555).
